Purine catabolism in Helicobacter pylori Hp P 13b
Subsystem of AGORA2 Helicobacter pylori Hp P 13b, a genome-scale metabolic model of Helicobacter pylori Hp P 13b, version 2.01. It holds 10 reactions and 12 genes.
Reactions are grouped by the subsystem they have in other AGORA2 strains.

1. 5-Hydroxyisourate amidohydrolase
   5-Hydroxyisourate + H2O ⇌ 5-Hydroxy-2-oxo-4-ureido-2,5-dihydro-1H-imidazole-5-carboxylate + H+  (cytoplasm)
   Genes: AYS36_RS01760 or WP_000406675.1 or AYS36_RS03955 or WP_000924900.1

2. Purine nucleoside:orthophosphate ribosyltransferase
   Nebularine + phosphate ⇌ Purine + alpha-D-Ribose 1-phosphate  (cytoplasm)
   Genes: WP_000187727.1 or WP_000725430.1 or WP_001899929.1

3. Purine-Nucleoside Phosphorylase (Guanosine), EC 2.4.2.1, 2.4.2.15
   Guanosine + phosphate ⇌ Guanine + alpha-D-Ribose 1-phosphate  (cytoplasm)
   Genes: AYS36_RS06385 or WP_000725430.1 or WP_001899929.1 or WP_000187727.1 or WP_000404052.1

4. Purine-Nucleoside Phosphorylase (Deoxyguanosine), EC 2.4.2.1, 2.4.2.4
   Deoxyguanosine + phosphate ⇌ 2-Deoxy-D-ribose 1-phosphate + Guanine  (cytoplasm)
   Genes: AYS36_RS06385 or WP_001899929.1 or WP_000725430.1 or WP_000187727.1

5. Purine-Nucleoside Phosphorylase (Deoxyadenosine), EC 2.4.2.1
   2-deoxyadenosine + phosphate ⇌ 2-Deoxy-D-ribose 1-phosphate + Adenine  (cytoplasm)
   Genes: AYS36_RS06385 or WP_000187727.1 or WP_000725430.1 or WP_001899929.1

6. Purine-Nucleoside Phosphorylase (Deoxyinosine), EC 2.4.2.1, 2.4.2.4
   Deoxyinosine + phosphate ⇌ 2-Deoxy-D-ribose 1-phosphate + Hypoxanthine  (cytoplasm)
   Genes: AYS36_RS06385 or WP_000187727.1 or WP_001899929.1 or WP_000725430.1

7. Purine-Nucleoside Phosphorylase (Inosine), EC 2.4.2.1, 2.4.2.15
   Inosine + phosphate ⇌ Hypoxanthine + alpha-D-Ribose 1-phosphate  (cytoplasm)
   Genes: AYS36_RS06385 or WP_000187727.1 or WP_001899929.1 or WP_000725430.1 or WP_000404052.1

8. 5-Ureido-4-imidazole carboxylate hydrolase
   5-Ureido-4-imidazole carboxylate + H2O + 2 H+ ⇌ 4-Amino-5-imidazolecarboxylic acid + CO2 + Ammonium  (cytoplasm)
   Genes: AYS36_RS00660 or WP_000827179.1

9. Ureidoglycine aminohydrolase, EC 3.5.3.26
   H2O + Ureidoglycine ⇌ Ammonium + (-)-Ureidoglycolate  (cytoplasm)
   Genes: WP_000827179.1 or AYS36_RS00660

10. Xanthine phosphoribosyltransferase, reversible, EC 2.4.2.22, 2.4.2.8
   Diphosphate + Xanthosine 5-phosphate ⇌ 5-Phospho-alpha-D-ribose 1-diphosphate + Xanthine  (cytoplasm)
   Genes: AYS36_RS04725